Cardiolipin Biosynthesis CL(20:2(11Z,14Z)/20:3(11Z,14Z,17Z)/20:4(5Z,8Z,11Z,14Z)/16:1(9Z)) (SMP0248530)

Organism: Homo sapiens
Category: Metabolite Pathway / Metabolic

Description:
Cardiolipin (CL) is an important component of the inner mitochondrial membrane where it constitutes about 20% of the total lipid composition. It is essential for the optimal function of numerous enzymes that are involved in mitochondrial energy metabolism (Wikipedia). Cardiolipin biosynthesis occurs mainly in the mitochondria, but there also exists an alternative synthesis route for CDP-diacylglycerol that takes place in the endoplasmic reticulum. This second route may supplement this pathway. All membrane-localized enzymes are coloured dark green in the image. First, dihydroxyacetone phosphate (or glycerone phosphate) from glycolysis is used by the cytosolic enzyme glycerol-3-phosphate dehydrogenase [NAD(+)] to synthesize sn-glycerol 3-phosphate. Second, the mitochondrial outer membrane enzyme glycerol-3-phosphate acyltransferase esterifies an acyl-group to the sn-1 position of sn-glycerol 3-phosphate to form 1-acyl-sn-glycerol 3-phosphate (lysophosphatidic acid or LPA). Third, the enzyme 1-acyl-sn-glycerol-3-phosphate acyltransferase converts LPA into phosphatidic acid (PA or 1,2-diacyl-sn-glycerol 3-phosphate) by esterifying an acyl-group to the sn-2 position of the glycerol backbone. PA is then transferred to the inner mitochondrial membrane to continue cardiolipin synthesis. Fourth, magnesium-dependent phosphatidate cytidylyltransferase catalyzes the conversion of PA into CDP-diacylglycerol. Fifth, CDP-diacylglycerol--glycerol-3-phosphate 3-phosphatidyltransferase synthesizes phosphatidylglycerophosphate (PGP). Sixth, phosphatidylglycerophosphatase and protein-tyrosine phosphatase dephosphorylates PGP to form phosphatidylglycerol (PG). Last, cardiolipin synthase catalyzes the synthesis of cardiolipin by transferring a phosphatidyl group from a second CDP-diacylglycerol to PG. It requires a divalent metal cation cofactor.

Reactions among these elements:
1. Dihydroxyacetone phosphate + NADH => Glycerol 3-phosphate + NAD; catalysed by Glycerol-3-phosphate dehydrogenase [NAD(+)], cytoplasmic (GPD1)
2. Eicosadienoyl-CoA + Glycerol 3-phosphate => Coenzyme A + LysoPA(20:2(11Z,14Z)/0:0); catalysed by Glycerol-3-phosphate acyltransferase (GPAM)

Proteins:
Glycerol-3-phosphate dehydrogenase [NAD(+)], cytoplasmic (GPD1, P21695); 1-Acyl-sn-glycerol-3-phosphate acyltransferase epsilon (AGPAT5, Q9NUQ2); Phosphatidate cytidylyltransferase 2 (CDS2, O95674); CDP-diacylglycerol--glycerol-3-phosphate 3-phosphatidyltransferase, mitochondrial (PGS1, Q32NB8); Phosphatidylglycerophosphatase and protein-tyrosine phosphatase 1 (PTPMT1, Q8WUK0); Cardiolipin synthase (CRLS1, Q9UJA2); Glycerol-3-phosphate acyltransferase

Genes in the diagram:
GPAM

Metabolites:
CDP-DG(20:4(5Z,8Z,11Z,14Z)/16:1(9Z)); Coenzyme A; Cytidine monophosphate; Cytidine triphosphate; Dihydroxyacetone phosphate; Eicosadienoyl-CoA; Eicosatrienoyl-CoA; Glycerol 3-phosphate; Hydrogen Ion; LysoPA(20:2(11Z,14Z)/0:0); NAD; NADH; PG(16:0/16:0); Phosphate; Pyrophosphate; Water

References:
PMID 16678169, PMID 21173190, PMID 22409430, PMID 16460752, PMID 24549054, PMID 7772607, PMID 14702039, PMID 17974005